Biosynthesis of nucleotide sugars - Streptomyces bathyalis
KEGG pathway sbat01250
Organism: Streptomyces bathyalis (Prokaryotes > Bacteria > Actinomycetota > Streptomyces)
Projected from a reference pathway through KEGG orthologs, so not all of it need apply to this organism.
Class: Pathway map

UDP-MurNAc biosynthesis, Fru-6P => UDP-MurNAc (module M00995, complete in this genome):
(1) D-Fructose 6-phosphate => D-Glucosamine 6-phosphate. L-Glutamine + D-Fructose 6-phosphate <=> L-Glutamate + D-Glucosamine 6-phosphate (R00768, EC 2.6.1.16). Catalysed by glutamine---fructose-6-phosphate transaminase (isomerizing): G4Z16_09920, glmS (G4Z16_22470).
(2) D-Glucosamine 6-phosphate => alpha-D-Glucosamine 1-phosphate. alpha-D-Glucosamine 1-phosphate <=> D-Glucosamine 6-phosphate (R02060, EC 5.4.2.10). Catalysed by phosphoglucosamine mutase: G4Z16_11935.
(3) alpha-D-Glucosamine 1-phosphate => N-Acetyl-alpha-D-glucosamine 1-phosphate. Acetyl-CoA + alpha-D-Glucosamine 1-phosphate <=> CoA + N-Acetyl-alpha-D-glucosamine 1-phosphate (R05332, EC 2.3.1.157). Catalysed by bifunctional UDP-N-acetylglucosamine pyrophosphorylase / glucosamine-1-phosphate N-acetyltransferase: glmU (G4Z16_20955).
(4) N-Acetyl-alpha-D-glucosamine 1-phosphate => UDP-N-acetyl-alpha-D-glucosamine. UTP + N-Acetyl-alpha-D-glucosamine 1-phosphate <=> Diphosphate + UDP-N-acetyl-alpha-D-glucosamine (R00416, EC 2.7.7.23). Catalysed by bifunctional UDP-N-acetylglucosamine pyrophosphorylase / glucosamine-1-phosphate N-acetyltransferase: glmU.
(5) UDP-N-acetyl-alpha-D-glucosamine => UDP-N-acetyl-3-(1-carboxyvinyl)-D-glucosamine. Phosphoenolpyruvate + UDP-N-acetyl-alpha-D-glucosamine <=> UDP-N-acetyl-3-(1-carboxyvinyl)-D-glucosamine + Orthophosphate (R00660, EC 2.5.1.7). Catalysed by UDP-N-acetylglucosamine 1-carboxyvinyltransferase: G4Z16_05980, murA (G4Z16_21850).
(6) UDP-N-acetyl-3-(1-carboxyvinyl)-D-glucosamine => UDP-N-acetylmuramate. UDP-N-acetylmuramate + NAD+ <=> UDP-N-acetyl-3-(1-carboxyvinyl)-D-glucosamine + NADH + H+ (R03191, EC 1.3.1.98). Catalysed by UDP-N-acetylmuramate dehydrogenase: G4Z16_12290. Alternatively: UDP-N-acetylmuramate + NADP+ <=> UDP-N-acetyl-3-(1-carboxyvinyl)-D-glucosamine + NADPH + H+ (R03192, EC 1.3.1.98). Catalysed by UDP-N-acetylmuramate dehydrogenase: G4Z16_12290.

GDP-Man biosynthesis, Fru-6P => GDP-Man (module M01000, complete in this genome):
(1) D-Fructose 6-phosphate <=> D-Mannose 6-phosphate. D-Mannose 6-phosphate <=> D-Fructose 6-phosphate (R00772, EC 5.3.1.8). Catalysed by mannose-6-phosphate isomerase: manA (G4Z16_21535).
(2) D-Mannose 6-phosphate <=> D-Mannose 1-phosphate (R01818, EC 5.4.2.8). Catalysed by phosphomannomutase: G4Z16_11165, G4Z16_21520; mannose-1-phosphate guanylyltransferase / phosphomannomutase: G4Z16_30640.
(3) D-Mannose 1-phosphate => GDP-mannose. GTP + D-Mannose 1-phosphate <=> Diphosphate + GDP-mannose (R00885, EC 2.7.7.13). Catalysed by mannose-1-phosphate guanylyltransferase: G4Z16_21455; mannose-1-phosphate guanylyltransferase / phosphomannomutase: G4Z16_30640.

UDP-Gal biosynthesis, Gal => UDP-Gal (module M00554, complete in this genome):
(1) alpha-D-Galactose => alpha-D-Galactose 1-phosphate. ATP + alpha-D-Galactose <=> ADP + alpha-D-Galactose 1-phosphate (R01092, EC 2.7.1.6). Catalysed by galactokinase: galK (G4Z16_20880).
(2) alpha-D-Galactose 1-phosphate => UDP-alpha-D-galactose. UDP-glucose + alpha-D-Galactose 1-phosphate <=> D-Glucose 1-phosphate + UDP-alpha-D-galactose (R00955, EC 2.7.7.12). Catalysed by UDPglucose--hexose-1-phosphate uridylyltransferase: galT (G4Z16_20870).

UDP-Glc biosynthesis, Glc => UDP-Glc (module M00549, partly present):
(1) alpha-D-Glucose => alpha-D-Glucose 6-phosphate. ATP + alpha-D-Glucose <=> ADP + alpha-D-Glucose 6-phosphate (R01786, EC 2.7.1.2). Catalysed by glucokinase: G4Z16_03105, G4Z16_05000, G4Z16_19110, G4Z16_26015, G4Z16_30225.
(2) alpha-D-Glucose 6-phosphate => D-Glucose 1-phosphate. Reaction R00959. No gene is listed for this step.
(3) D-Glucose 1-phosphate => UDP-glucose. UTP + D-Glucose 1-phosphate <=> Diphosphate + UDP-glucose (R00289, EC 2.7.7.9). Catalysed by UTP--glucose-1-phosphate uridylyltransferase: galU (G4Z16_20440).

Further reactions:
  N-Acetyl-D-mannosamine 6-phosphate => N-Acetylneuraminate 9-phosphate. N-Acetylneuraminate 9-phosphate + Orthophosphate <=> N-Acetyl-D-mannosamine 6-phosphate + Phosphoenolpyruvate + H2O (R04435, EC 2.5.1.56). Catalysed by N-acetylneuraminate synthase: G4Z16_11340.
  Sedoheptulose 7-phosphate <=> D-glycero-beta-D-manno-Heptose 7-phosphate (R05645, EC 5.3.1.28). Catalysed by D-sedoheptulose 7-phosphate isomerase: G4Z16_03100.
  UDP-N-acetyl-alpha-D-glucosamine => UDP-N-acetyl-2-amino-2-deoxy-D-glucuronate. UDP-N-acetyl-alpha-D-glucosamine + 2 NAD+ + H2O <=> UDP-N-acetyl-2-amino-2-deoxy-D-glucuronate + 2 NADH + 2 H+ (R00421, EC 1.1.1.136). Catalysed by UDP-N-acetyl-D-glucosamine dehydrogenase: G4Z16_11800.
  dTDP-4-dehydro-beta-L-rhamnose => dTDP-L-rhamnose. dTDP-L-rhamnose + NADP+ <=> dTDP-4-dehydro-beta-L-rhamnose + NADPH + H+ (R02777, EC 1.1.1.133). Catalysed by dTDP-4-dehydrorhamnose reductase: G4Z16_24230.
  Sedoheptulose 7-phosphate <=> D-glycero-alpha-D-manno-Heptose 7-phosphate (R09769, EC 5.3.1.28). Catalysed by D-sedoheptulose 7-phosphate isomerase: G4Z16_03100.
  N-Acetyl-D-mannosamine => N-Acetylneuraminate. N-Acetylneuraminate + Orthophosphate <=> N-Acetyl-D-mannosamine + Phosphoenolpyruvate + H2O (R01804, EC 2.5.1.56). Catalysed by N-acetylneuraminate synthase: G4Z16_11340.
  UDP-glucose => UDP-glucuronate. UDP-glucose + H2O + 2 NAD+ <=> UDP-glucuronate + 2 NADH + 2 H+ (R00286, EC 1.1.1.22). Catalysed by UDPglucose 6-dehydrogenase: G4Z16_21395.
  UDP-glucose <=> UDP-alpha-D-galactose (R00291, EC 5.1.3.2). Catalysed by UDP-glucose 4-epimerase: galE (G4Z16_03550), G4Z16_13205, galE (G4Z16_20875).
  D-Glucose 1-phosphate => ADP-glucose. ATP + D-Glucose 1-phosphate <=> Diphosphate + ADP-glucose (R00948, EC 2.7.7.27). Catalysed by glucose-1-phosphate adenylyltransferase: glgC (G4Z16_14645).
  dTDP-6-deoxy-beta-L-talose <=> dTDP-L-rhamnose (R10279, EC 5.1.3.25). Catalysed by dTDP-L-rhamnose 4-epimerase: G4Z16_00485.
  alpha-D-Glucose 6-phosphate <=> D-Fructose 6-phosphate (R13199, EC 5.3.1.9). Catalysed by glucose-6-phosphate isomerase: pgi (G4Z16_26970).
  D-Fructose => D-Fructose 6-phosphate. ATP + D-Fructose <=> ADP + D-Fructose 6-phosphate (R00760, EC 2.7.1.4). Catalysed by fructokinase: G4Z16_05660.

Modules complete in this genome:
  UDP-Gal biosynthesis, Gal => UDP-Gal (M00554)
  UDP-GlcNAc biosynthesis, prokaryotes, Fru-6P => UDP-GlcNAc (M00909)
  UDP-MurNAc biosynthesis, Fru-6P => UDP-MurNAc (M00995)
  GDP-Man biosynthesis, Fru-6P => GDP-Man (M01000)
